AGORA2 Clostridium botulinum A str Hall: Tryptophan metabolism
Organism: Clostridium botulinum A str Hall
13 reactions and 13 genes.

1. Acetyl Coenzyme A C-Acetyltransferase (ACACT1r), EC 2.3.1.9
   2 Acetyl-CoA ⇌ Acetoacetyl-CoA + Coenzyme A  (cytosol)
   Genes: g.1489.peg.2375

2. Aldehyde Dehydrogenase (Indole-3-Acetaldehyde, NAD) (ALDD20x), EC 1.2.1.3
   Water + indol-3-ylacetaldehyde + Nicotinamide adenine dinucleotide → 2 proton + indole-3-acetate + Nicotinamide adenine dinucleotide - reduced  (cytosol)

3. tryptophan synthase (indoleglycerol phosphate) (TRPS3), EC 4.1.2.8, 4.2.1.20
   C-(3-Indolyl)-glycerol 3-phosphate → Glyceraldehyde 3-phosphate + Indole  (cytosol)
   Genes: g.1489.peg.3257

4. tryptophan synthase (indole) (TRPS2), EC 4.2.1.122, 4.2.1.20
   Indole + L-serine → Water + L-tryptophan  (cytosol)
   Genes: g.1489.peg.3257

5. L-Tryptophan Decarboxy-Lyase (LTDCL), EC 4.1.1.28
   proton + L-tryptophan → Carbon dioxide + Tryptamine  (cytosol)
   Genes: g.1489.peg.1395

6. Tryptophan 2-monooxygenase (L_TRPCOO), EC 1.13.12.3
   O2 + L-tryptophan → Carbon dioxide + Water + Indole-3-acetamide  (cytosol)
   Genes: g.1489.peg.54

7. Tryptophanase (L-tryptophan) irreversible (TRPAS2i)
   Water + L-tryptophan → Indole + Ammonium + Pyruvate  (cytosol)

8. tryptophan transaminase (TRPTA), EC 2.6.1.27
   2-Oxoglutarate + L-tryptophan ⇌ L-glutamate + Indolepyruvate  (cytosol)
   Genes: 441771.6.peg.1530

9. Indolepyruvate oxidoreductase (INDRYPR)
   proton + Indolepyruvate + Nicotinamide adenine dinucleotide - reduced ⇌ Indolelactate + Nicotinamide adenine dinucleotide  (cytosol)
   Genes: 441771.6.3105.peg

10. Indolelactyl-CoA synthetase (INDLACCOAS)
   ATP + Coenzyme A + Indolelactate ⇌ ADP + Indolelactyl-CoA + hydrogenphosphate  (cytosol)
   Genes: 441771.6.3114.peg

11. Indolelactyl-CoA dehydratase (INDLACCOAD)
   Indolelactyl-CoA ⇌ Water + Indoleacrylyl-CoA  (cytosol)
   Genes: 441771.6.3110.peg or 441771.6.3111.peg

12. Indoleacrylyl-CoA oxidoreductase, electron bifurcating (INDACCOADH)
   Oxidized ferredoxin + 2 proton + Indoleacrylyl-CoA + 2 Nicotinamide adenine dinucleotide - reduced ⇌ Reduced ferredoxin + Indolepropionyl-CoA + 2 Nicotinamide adenine dinucleotide  (cytosol)
   Genes: 441771.6.3107.peg or 441771.6.3108.peg or 441771.6.3109.peg

13. Indolepropionyl-CoA:Indolelactate CoA-transferase (INDPRPCOAINDLAACCOAT)
   Indolelactate + Indolepropionyl-CoA ⇌ Indole-3-propionate + Indolelactyl-CoA  (cytosol)
   Genes: 441771.6.3113.peg

Genes: g.1489.peg.2375, 441771.6.3107.peg, 441771.6.3108.peg, 441771.6.3109.peg, 441771.6.3110.peg, 441771.6.3111.peg, 441771.6.3114.peg, 441771.6.3113.peg, 441771.6.3105.peg, g.1489.peg.1395, g.1489.peg.54, g.1489.peg.3257, 441771.6.peg.1530